One subsystem of AGORA2 Acinetobacter baumannii AB TG2022, a genome-scale metabolic model of Acinetobacter baumannii AB TG2022, version 2.01: 131 reactions and 28 genes (part 1 of 2).

- 10-methyl-trans-undec-2-enoyl-ACP + proton + Nicotinamide adenine dinucleotide - reduced => 10-methyl-undecanoyl-ACP + Nicotinamide adenine dinucleotide in the cytosol. 10-methyl-trans-undec-2-enoyl-ACPNAD+ oxidoreductase (A-specific) (EC 1.3.1.9), encoded by B772_RS0107105.
- 10-methyl-undecanoyl-ACP + proton + Malonyl-[acyl-carrier protein] => 12-methyl-3-oxo-tridecanoyl-ACP + acyl carrier protein + Carbon dioxide in the cytosol. 10-methyl-undecanoyl-ACPmalonyl-[acyl-carrier-protein] C-acyltransferase (decarboxylating) (EC 2.3.1.41), encoded by B772_RS0103350 and unknown gene.
- 12-methyl-3-oxo-tridecanoyl-ACP + proton + Nicotinamide adenine dinucleotide phosphate - reduced <=> 12-methyl-3-hydroxy-tridecanoyl-ACP + Nicotinamide adenine dinucleotide phosphate in the cytosol. 12-methyl-3-oxo-tridecanoyl-ACPNADP+ oxidoreductase (EC 1.1.1.100), encoded by B772_RS0114365 or B772_RS0107975 or B772_RS0107905 or B772_RS0110140 or B772_RS0115205.
- acyl carrier protein + Carbon dioxide + Water + Myristoyl-ACP (n-C14:0ACP) + 2 Nicotinamide adenine dinucleotide phosphate => Dodecanoyl-ACP (n-C12:0ACP) + 3 proton + Malonyl-[acyl-carrier protein] + 2 Nicotinamide adenine dinucleotide phosphate - reduced in the cytosol. Fatty-acyl-ACP synthase (n-C14:0ACP), reversed, no gene assigned.
- Dodecanoyl-ACP (n-C12:0ACP) + proton + Malonyl-[acyl-carrier protein] => 3-Oxotetradecanoyl-[acyl-carrier protein] + acyl carrier protein + Carbon dioxide in the cytosol. 3-oxoacyl-[acyl-carrier-protein] synthase (n-C14:0) (EC 2.3.1.41), encoded by (unknown gene and B772_RS0103350) or (B772_RS0115410 or B772_RS0114470).
- 3-Oxotetradecanoyl-[acyl-carrier protein] + proton + Nicotinamide adenine dinucleotide phosphate - reduced <=> (R)-3-Hydroxytetradecanoyl-[acyl-carrier protein] + Nicotinamide adenine dinucleotide phosphate in the cytosol. 3-oxoacyl-[acyl-carrier-protein] reductase (n-C14:0) (EC 1.1.1.100), encoded by B772_RS0107975 or B772_RS0114365 or B772_RS0107905 or B772_RS0110140 or B772_RS0115205.
- (R)-3-Hydroxytetradecanoyl-[acyl-carrier protein] => Water + trans-Tetradec-2-enoyl-[acyl-carrier protein] in the cytosol. 3-hydroxyacyl-[acyl-carrier-protein] dehydratase (n-C14:0) (EC 4.2.1.59), no gene assigned.
- proton + Nicotinamide adenine dinucleotide - reduced + trans-Tetradec-2-enoyl-[acyl-carrier protein] => Myristoyl-ACP (n-C14:0ACP) + Nicotinamide adenine dinucleotide in the cytosol. enoyl-[acyl-carrier-protein] reductase (NADH) (n-C14:0) (EC 1.3.1.9), encoded by B772_RS0107105.
- proton + Malonyl-[acyl-carrier protein] + Myristoyl-ACP (n-C14:0ACP) => 3-Oxohexadecanoyl-[acyl-carrier protein] + acyl carrier protein + Carbon dioxide in the cytosol. 3-oxoacyl-[acyl-carrier-protein] synthase (n-C16:0) (EC 2.3.1.41), encoded by (unknown gene and B772_RS0103350) or (B772_RS0115410 or B772_RS0114470).
- 3-Oxohexadecanoyl-[acyl-carrier protein] + proton + Nicotinamide adenine dinucleotide phosphate - reduced <=> R-3-hydroxypalmitoyl-[acyl-carrier protein] + Nicotinamide adenine dinucleotide phosphate in the cytosol. 3-oxoacyl-[acyl-carrier-protein] reductase (n-C16:0) (EC 1.1.1.100), encoded by B772_RS0107975 or B772_RS0114365 or B772_RS0107905 or B772_RS0110140 or B772_RS0115205.
- proton + Malonyl-[acyl-carrier protein] + Octanoyl-ACP (n-C8:0ACP) => 3-Oxodecanoyl-[acyl-carrier protein] + acyl carrier protein + Carbon dioxide in the cytosol. 3-oxoacyl-[acyl-carrier-protein] synthase (n-C10:0) (EC 2.3.1.41), encoded by (B772_RS0103350 and unknown gene) or (B772_RS0115410 or B772_RS0114470).
- 3-Oxodecanoyl-[acyl-carrier protein] + proton + Nicotinamide adenine dinucleotide phosphate - reduced <=> (R)-3-Hydroxydecanoyl-[acyl-carrier protein] + Nicotinamide adenine dinucleotide phosphate in the cytosol. 3-oxoacyl-[acyl-carrier-protein] reductase (n-C10:0) (EC 1.1.1.100), encoded by B772_RS0107975 or B772_RS0114365 or B772_RS0115205 or B772_RS0107905 or B772_RS0110140.
- (R)-3-Hydroxydecanoyl-[acyl-carrier protein] => Water + trans-Dec-2-enoyl-[acyl-carrier protein] in the cytosol. 3-hydroxyacyl-[acyl-carrier-protein] dehydratase (n-C10:0) (EC 4.2.1.59), no gene assigned.
- proton + Nicotinamide adenine dinucleotide - reduced + trans-Dec-2-enoyl-[acyl-carrier protein] => Decanoyl-ACP (n-C10:0ACP) + Nicotinamide adenine dinucleotide in the cytosol. enoyl-[acyl-carrier-protein] reductase (NADH) (n-C10:0) (EC 1.3.1.9), encoded by B772_RS0107105.
- Decanoyl-ACP (n-C10:0ACP) + proton + Malonyl-[acyl-carrier protein] => 3-Oxododecanoyl-[acyl-carrier protein] + acyl carrier protein + Carbon dioxide in the cytosol. 3-oxoacyl-[acyl-carrier-protein] synthase (n-C12:0) (EC 2.3.1.41), encoded by (unknown gene and B772_RS0103350) or (B772_RS0115410 or B772_RS0114470).
- 3-Oxododecanoyl-[acyl-carrier protein] + proton + Nicotinamide adenine dinucleotide phosphate - reduced <=> (R)-3-Hydroxydodecanoyl-[acyl-carrier protein] + Nicotinamide adenine dinucleotide phosphate in the cytosol. 3-oxoacyl-[acyl-carrier-protein] reductase (n-C12:0) (EC 1.1.1.100), encoded by B772_RS0115205 or B772_RS0110140 or B772_RS0107905 or B772_RS0114365 or B772_RS0107975.
- (R)-3-Hydroxydodecanoyl-[acyl-carrier protein] => Water + trans-Dodec-2-enoyl-[acyl-carrier protein] in the cytosol. 3-hydroxyacyl-[acyl-carrier-protein] dehydratase (n-C12:0) (EC 4.2.1.59), no gene assigned.
- proton + Nicotinamide adenine dinucleotide - reduced + trans-Dodec-2-enoyl-[acyl-carrier protein] => Dodecanoyl-ACP (n-C12:0ACP) + Nicotinamide adenine dinucleotide in the cytosol. enoyl-[acyl-carrier-protein] reductase (NADH) (n-C12:0) (EC 1.3.1.9), encoded by B772_RS0107105.
- 10-methyl-dodecanoyl-ACP + proton + Malonyl-[acyl-carrier protein] => 12-methyl-3-oxo-tetra-decanoyl-ACP + acyl carrier protein + Carbon dioxide in the cytosol. 10-methyl-dodecanoyl-ACPmalonyl-[acyl-carrier-protein] C-acyltransferase (decarboxylating) (EC 2.3.1.41), encoded by B772_RS0103350 and unknown gene.
- 12-methyl-3-oxo-tetra-decanoyl-ACP + proton + Nicotinamide adenine dinucleotide phosphate - reduced <=> 12-methyl-3-hydroxy-tetra-decanoyl-ACP + Nicotinamide adenine dinucleotide phosphate in the cytosol. 12-methyl-3-oxo-tetra-decanoyl-ACPNADP+ oxidoreductase (EC 1.1.1.100), encoded by B772_RS0107975 or B772_RS0114365 or B772_RS0107905 or B772_RS0110140 or B772_RS0115205.
- 12-methyl-3-hydroxy-tetra-decanoyl-ACP => 12-methyl-trans-tetra-dec-2-enoyl-ACP + Water in the cytosol. 12-methyl-3-hydroxy-tetra-decanoyl-ACP hydro-lyase (EC 4.2.1.59), no gene assigned.
- 12-methyl-trans-tetra-dec-2-enoyl-ACP + proton + Nicotinamide adenine dinucleotide - reduced => 12-methyl-tetra-decanoyl-ACP + Nicotinamide adenine dinucleotide in the cytosol. 12-methyl-trans-tetra-dec-2-enoyl-ACPNAD+ oxidoreductase (A-specific) (EC 1.3.1.9), encoded by B772_RS0107105.
- 12-methyl-tetra-decanoyl-ACP + proton + Malonyl-[acyl-carrier protein] => 14-methyl-3-oxo-hexa-decanoyl-ACP + acyl carrier protein + Carbon dioxide in the cytosol. 12-methyl-tetra-decanoyl-ACPmalonyl-[acyl-carrier-protein] C-acyltransferase (decarboxylating) (EC 2.3.1.41), encoded by B772_RS0103350 and unknown gene.
- 14-methyl-3-oxo-hexa-decanoyl-ACP + proton + Nicotinamide adenine dinucleotide phosphate - reduced <=> 14-methyl-3-hydroxy-hexa-decanoyl-ACP + Nicotinamide adenine dinucleotide phosphate in the cytosol. 14-methyl-3-oxo-hexa-decanoyl-ACPNADP+ oxidoreductase (EC 1.1.1.100), encoded by B772_RS0107905 or B772_RS0110140 or B772_RS0115205 or B772_RS0114365 or B772_RS0107975.
- 14-methyl-3-hydroxy-hexa-decanoyl-ACP => 14-methyl-trans-hexa-dec-2-enoyl-ACP + Water in the cytosol. 14-methyl-3-hydroxy-hexa-decanoyl-ACP hydro-lyase (EC 4.2.1.59), no gene assigned.
- 14-methyl-trans-hexa-dec-2-enoyl-ACP + proton + Nicotinamide adenine dinucleotide - reduced => 14-methyl-hexa-decanoyl-ACP + Nicotinamide adenine dinucleotide in the cytosol. 14-methyl-trans-hexa-dec-2-enoyl-ACPNAD+ oxidoreductase (A-specific) (EC 1.3.1.9), encoded by B772_RS0107105.
- 11-methyl-dodecanoyl-ACP + proton + Malonyl-[acyl-carrier protein] => 13-methyl-3-oxo-tetra-decanoyl-ACP + acyl carrier protein + Carbon dioxide in the cytosol. 11-methyl-dodecanoyl-ACPmalonyl-[acyl-carrier-protein] C-acyltransferase (decarboxylating) (EC 2.3.1.41), encoded by B772_RS0103350 and unknown gene.
- 13-methyl-3-oxo-tetra-decanoyl-ACP + proton + Nicotinamide adenine dinucleotide phosphate - reduced <=> 13-methyl-3-hydroxy-tetra-decanoyl-ACP + Nicotinamide adenine dinucleotide phosphate in the cytosol. 13-methyl-3-oxo-tetra-decanoyl-ACPNADP+ oxidoreductase (EC 1.1.1.100), encoded by B772_RS0114365 or B772_RS0107975 or B772_RS0115205 or B772_RS0110140 or B772_RS0107905.
- 13-methyl-3-hydroxy-tetra-decanoyl-ACP => 13-methyl-trans-tetra-dec-2-enoyl-ACP + Water in the cytosol. 13-methyl-3-hydroxy-tetra-decanoyl-ACP hydro-lyase (EC 4.2.1.59), no gene assigned.
- 13-methyl-trans-tetra-dec-2-enoyl-ACP + proton + Nicotinamide adenine dinucleotide - reduced => 13-methyl-tetra-decanoyl-ACP + Nicotinamide adenine dinucleotide in the cytosol. 13-methyl-trans-tetra-dec-2-enoyl-ACPNAD+ oxidoreductase (A-specific) (EC 1.3.1.9), encoded by B772_RS0107105.
- 13-methyl-tetra-decanoyl-ACP + proton + Malonyl-[acyl-carrier protein] => 15-methyl-3-oxo-hexa-decanoyl-ACP + acyl carrier protein + Carbon dioxide in the cytosol. 13-methyl-tetra-decanoyl-ACPmalonyl-[acyl-carrier-protein] C-acyltransferase (decarboxylating) (EC 2.3.1.41), encoded by unknown gene and B772_RS0103350.
- 15-methyl-3-oxo-hexa-decanoyl-ACP + proton + Nicotinamide adenine dinucleotide phosphate - reduced <=> 15-methyl-3-hydroxy-hexa-decanoyl-ACP + Nicotinamide adenine dinucleotide phosphate in the cytosol. 15-methyl-3-oxo-hexa-decanoyl-ACPNADP+ oxidoreductase (EC 1.1.1.100), encoded by B772_RS0107975 or B772_RS0114365 or B772_RS0115205 or B772_RS0107905 or B772_RS0110140.
- 15-methyl-3-hydroxy-hexa-decanoyl-ACP => 15-methyl-trans-hexa-dec-2-enoyl-ACP + Water in the cytosol. 15-methyl-3-hydroxy-hexa-decanoyl-ACP hydro-lyase (EC 4.2.1.59), no gene assigned.
- 15-methyl-trans-hexa-dec-2-enoyl-ACP + proton + Nicotinamide adenine dinucleotide - reduced => 15-methyl-hexa-decanoyl-ACP + Nicotinamide adenine dinucleotide in the cytosol. 15-methyl-trans-hexa-dec-2-enoyl-ACPNAD+ oxidoreductase (A-specific) (EC 1.3.1.9), encoded by B772_RS0107105.
- 12-methyl-tridecanoyl-ACP + proton + Malonyl-[acyl-carrier protein] => 14-methyl-3-oxo-pentadecanoyl-ACP + acyl carrier protein + Carbon dioxide in the cytosol. 12-methyl-tridecanoyl-ACPmalonyl-[acyl-carrier-protein] C-acyltransferase (decarboxylating) (EC 2.3.1.41), encoded by B772_RS0103350 and unknown gene.
- 14-methyl-3-oxo-pentadecanoyl-ACP + proton + Nicotinamide adenine dinucleotide phosphate - reduced <=> 14-methyl-3-hydroxy-pentadecanoyl-ACP + Nicotinamide adenine dinucleotide phosphate in the cytosol. 14-methyl-3-oxo-pentadecanoyl-ACPNADP+ oxidoreductase (EC 1.1.1.100), encoded by B772_RS0114365 or B772_RS0107975 or B772_RS0110140 or B772_RS0107905 or B772_RS0115205.
- proton + Malonyl-[acyl-carrier protein] + Palmitoyl-ACP (n-C16:0ACP) => 3-Oxooctadecanoyl-[acyl-carrier protein] + acyl carrier protein + Carbon dioxide in the cytosol. 3-oxoacyl-[acyl-carrier-protein] synthase (n-C18:0) (EC 2.3.1.41), encoded by B772_RS0103350 and unknown gene.
- 3-Oxooctadecanoyl-[acyl-carrier protein] + proton + Nicotinamide adenine dinucleotide phosphate - reduced <=> (R)-3-Hydroxyoctadecanoyl-[acyl-carrier protein] + Nicotinamide adenine dinucleotide phosphate in the cytosol. 3-oxoacyl-[acyl-carrier-protein] reductase (n-C18:0) (EC 1.1.1.100), encoded by B772_RS0115205 or B772_RS0107905 or B772_RS0110140 or B772_RS0107975 or B772_RS0114365.
- (R)-3-Hydroxyoctadecanoyl-[acyl-carrier protein] => Water + trans-octadec-2-enoyl-[acyl-carrier protein] in the cytosol. 3-hydroxyacyl-[acyl-carrier-protein] dehydratase (n-C18:0) (EC 4.2.1.59), no gene assigned.
- proton + Nicotinamide adenine dinucleotide - reduced + trans-octadec-2-enoyl-[acyl-carrier protein] => Nicotinamide adenine dinucleotide + Octadecanoyl-ACP (n-C18:0ACP) in the cytosol. enoyl-[acyl-carrier-protein] reductase (NADH) (n-C18:0) (EC 1.3.1.9), encoded by B772_RS0107105.
- 2-methylpropionyl-ACP,isobutyryl-ACP + proton + Malonyl-[acyl-carrier protein] => 4-methyl-3-oxo-pentanoyl-ACP + acyl carrier protein + Carbon dioxide in the cytosol. 2-methylpropionyl-ACPmalonyl-[acyl-carrier-protein] C-acyltransferase (decarboxylating) (EC 2.3.1.41), encoded by B772_RS0103350 and unknown gene.
- 4-methyl-3-oxo-pentanoyl-ACP + proton + Nicotinamide adenine dinucleotide phosphate - reduced <=> 4-methyl-3-hydroxy-pentanoyl-ACP + Nicotinamide adenine dinucleotide phosphate in the cytosol. 4-methyl-3-oxo-pentanoyl-ACPNADP+ oxidoreductase (EC 1.1.1.100), encoded by B772_RS0107975 or B772_RS0114365 or B772_RS0107905 or B772_RS0110140 or B772_RS0115205.
- 3-methylbutanoyl-ACP,isovaleryl-ACP + proton + Malonyl-[acyl-carrier protein] => 5-methyl-3-oxo-hexanoyl-ACP + acyl carrier protein + Carbon dioxide in the cytosol. 3-methylbutanoyl-ACPmalonyl-[acyl-carrier-protein] C-acyltransferase (decarboxylating) (EC 2.3.1.41), encoded by unknown gene and B772_RS0103350.
- 5-methyl-3-oxo-hexanoyl-ACP + proton + Nicotinamide adenine dinucleotide phosphate - reduced <=> 5-methyl-3-hydroxy-hexanoyl-ACP + Nicotinamide adenine dinucleotide phosphate in the cytosol. 5-methyl-3-oxo-hexanoyl-ACPNADP+ oxidoreductase (EC 1.1.1.100), encoded by B772_RS0107905 or B772_RS0110140 or B772_RS0115205 or B772_RS0107975 or B772_RS0114365.
- 5-methyl-3-hydroxy-hexanoyl-ACP => 5-methyl-trans-hex-2-enoyl-ACP + Water in the cytosol. 5-methyl-3-hydroxy-hexanoyl-ACP hydro-lyase (EC 4.2.1.59), no gene assigned.
- 5-methyl-trans-hex-2-enoyl-ACP + proton + Nicotinamide adenine dinucleotide - reduced => 5-methyl-hexanoyl-ACP + Nicotinamide adenine dinucleotide in the cytosol. 5-methyl-trans-hex-2-enoyl-ACPNAD+ oxidoreductase (A-specific) (EC 1.3.1.9), encoded by B772_RS0107105.
- 5-methyl-hexanoyl-ACP + proton + Malonyl-[acyl-carrier protein] => 7-methyl-3-oxo-octanoyl-ACP + acyl carrier protein + Carbon dioxide in the cytosol. 5-methyl-hexanoyl-ACPmalonyl-[acyl-carrier-protein] C-acyltransferase (decarboxylating) (EC 2.3.1.41), encoded by unknown gene and B772_RS0103350.
- 7-methyl-3-oxo-octanoyl-ACP + proton + Nicotinamide adenine dinucleotide phosphate - reduced <=> 7-methyl-3-hydroxy-octanoyl-ACP + Nicotinamide adenine dinucleotide phosphate in the cytosol. 7-methyl-3-oxo-octanoyl-ACPNADP+ oxidoreductase (EC 1.1.1.100), encoded by B772_RS0110140 or B772_RS0107905 or B772_RS0115205 or B772_RS0114365 or B772_RS0107975.
- 7-methyl-3-hydroxy-octanoyl-ACP => 7-methyl-trans-oct-2-enoyl-ACP + Water in the cytosol. 7-methyl-3-hydroxy-octanoyl-ACP hydro-lyase (EC 4.2.1.59), no gene assigned.
- 7-methyl-trans-oct-2-enoyl-ACP + proton + Nicotinamide adenine dinucleotide - reduced => 7-methyl-octanoyl-ACP + Nicotinamide adenine dinucleotide in the cytosol. 7-methyl-trans-oct-2-enoyl-ACPNAD+ oxidoreductase (A-specific) (EC 1.3.1.9), encoded by B772_RS0107105.
- 7-methyl-octanoyl-ACP + proton + Malonyl-[acyl-carrier protein] => 9-methyl-3-oxo-decanoyl-ACP + acyl carrier protein + Carbon dioxide in the cytosol. 7-methyl-octanoyl-ACPmalonyl-[acyl-carrier-protein] C-acyltransferase (decarboxylating) (EC 2.3.1.41), encoded by unknown gene and B772_RS0103350.
- 9-methyl-3-oxo-decanoyl-ACP + proton + Nicotinamide adenine dinucleotide phosphate - reduced <=> 9-methyl-3-hydroxy-decanoyl-ACP + Nicotinamide adenine dinucleotide phosphate in the cytosol. 9-methyl-3-oxo-decanoyl-ACPNADP+ oxidoreductase (EC 1.1.1.100), encoded by B772_RS0107975 or B772_RS0114365 or B772_RS0115205 or B772_RS0110140 or B772_RS0107905.
- 9-methyl-3-hydroxy-decanoyl-ACP => 9-methyl-trans-dec-2-enoyl-ACP + Water in the cytosol. 9-methyl-3-hydroxy-decanoyl-ACP hydro-lyase (EC 4.2.1.59), no gene assigned.
- 9-methyl-trans-dec-2-enoyl-ACP + proton + Nicotinamide adenine dinucleotide - reduced => 9-methyl-decanoyl-ACP + Nicotinamide adenine dinucleotide in the cytosol. 9-methyl-trans-dec-2-enoyl-ACPNAD+ oxidoreductase (A-specific) (EC 1.3.1.9), encoded by B772_RS0107105.
- 9-methyl-decanoyl-ACP + proton + Malonyl-[acyl-carrier protein] => 11-methyl-3-oxo-dodecanoyl-ACP + acyl carrier protein + Carbon dioxide in the cytosol. 9-methyl-decanoyl-ACPmalonyl-[acyl-carrier-protein] C-acyltransferase (decarboxylating) (EC 2.3.1.41), encoded by B772_RS0103350 and unknown gene.
- 11-methyl-3-oxo-dodecanoyl-ACP + proton + Nicotinamide adenine dinucleotide phosphate - reduced <=> 11-methyl-3-hydroxy-dodecanoyl-ACP + Nicotinamide adenine dinucleotide phosphate in the cytosol. 11-methyl-3-oxo-dodecanoyl-ACPNADP+ oxidoreductase (EC 1.1.1.100), encoded by B772_RS0107905 or B772_RS0110140 or B772_RS0115205 or B772_RS0107975 or B772_RS0114365.
- 11-methyl-3-hydroxy-dodecanoyl-ACP => 11-methyl-trans-dodec-2-enoyl-ACP + Water in the cytosol. 11-methyl-3-hydroxy-dodecanoyl-ACP hydro-lyase (EC 4.2.1.59), no gene assigned.
- 11-methyl-trans-dodec-2-enoyl-ACP + proton + Nicotinamide adenine dinucleotide - reduced => 11-methyl-dodecanoyl-ACP + Nicotinamide adenine dinucleotide in the cytosol. 11-methyl-trans-dodec-2-enoyl-ACPNAD+ oxidoreductase (A-specific) (EC 1.3.1.9), encoded by B772_RS0107105.
- 2-methylbutanoyl-ACP,2-methylbutyryl-ACP + proton + Malonyl-[acyl-carrier protein] => 4-methyl-3-oxo-hexanoyl-ACP + acyl carrier protein + Carbon dioxide in the cytosol. 4-methyl-3-oxo-hexanoyl-ACPmalonyl-[acyl-carrier-protein] C-acyltransferase (decarboxylating) (EC 2.3.1.41), encoded by B772_RS0103350 and unknown gene.
- 4-methyl-3-oxo-hexanoyl-ACP + proton + Nicotinamide adenine dinucleotide phosphate - reduced <=> 4-methyl-3-hydroxy-hexanoyl-ACP + Nicotinamide adenine dinucleotide phosphate in the cytosol. 4-methyl-3-oxo-hexanoyl-ACPNADP+ oxidoreductase (EC 1.1.1.100), encoded by B772_RS0110140 or B772_RS0107905 or B772_RS0115205 or B772_RS0114365 or B772_RS0107975.
- 4-methyl-3-hydroxy-hexanoyl-ACP => 4-methyl-trans-hex-2-enoyl-ACP + Water in the cytosol. 4-methyl-3-hydroxy-hexanoyl-ACP hydro-lyase (EC 4.2.1.59), no gene assigned.
- 4-methyl-trans-hex-2-enoyl-ACP + proton + Nicotinamide adenine dinucleotide - reduced => 4-methyl-hexanoyl-ACP + Nicotinamide adenine dinucleotide in the cytosol. 4-methyl-trans-hex-2-enoyl-ACPNAD+ oxidoreductase (A-specific) (EC 1.3.1.9), encoded by B772_RS0107105.
- 4-methyl-hexanoyl-ACP + proton + Malonyl-[acyl-carrier protein] => 6-methyl-3-oxo-octanoyl-ACP + acyl carrier protein + Carbon dioxide in the cytosol. 4-methyl-hexanoyl-ACPmalonyl-[acyl-carrier-protein] C-acyltransferase (decarboxylating) (EC 2.3.1.41), encoded by unknown gene and B772_RS0103350.
- 6-methyl-3-oxo-octanoyl-ACP + proton + Nicotinamide adenine dinucleotide phosphate - reduced <=> 6-methyl-3-hydroxy-octanoyl-ACP + Nicotinamide adenine dinucleotide phosphate in the cytosol. 6-methyl-3-oxo-octanoyl-ACPNADP+ oxidoreductase (EC 1.1.1.100), encoded by B772_RS0115205 or B772_RS0110140 or B772_RS0107905 or B772_RS0114365 or B772_RS0107975.
- 6-methyl-3-hydroxy-octanoyl-ACP => 6-methyl-trans-oct-2-enoyl-ACP + Water in the cytosol. 6-methyl-3-hydroxy-octanoyl-ACP hydro-lyase (EC 4.2.1.59), no gene assigned.
- 6-methyl-trans-oct-2-enoyl-ACP + proton + Nicotinamide adenine dinucleotide - reduced => 6-methyl-octanoyl-ACP + Nicotinamide adenine dinucleotide in the cytosol. 6-methyl-trans-oct-2-enoyl-ACPNAD+ oxidoreductase (A-specific) (EC 1.3.1.9), encoded by B772_RS0107105.

Subsystem: Fatty acid synthesis